One subsystem of Path2Models BMID000000141578, a genome-scale metabolic model of Anaeromyxobacter dehalogenans (strain 2CP-C): 2 reactions and 1 gene.
The model assigns no subsystems; reactions are grouped by the KEGG pathway of their KEGG reaction, so a group may be only a fragment of its pathway. Arrows are two-way because the pipeline did not curate directions.

1. 3alpha,7alpha-dihydroxy-5beta-cholestanoyl-CoA 25-epimerase, EC 5.1.99.4
   (25R)-3alpha,7alpha-dihydroxy-5beta-cholestan-26-oyl-CoA(4-) <-> (25S)-3α,7α-dihydroxy-5β-cholestanoyl-CoA  (intracellular)
   Genes: MetaCyc_GI2Z_2372_MONOMER

2. 3alpha,7alpha,12alpha-trihydroxy-5beta-cholestan-26-oyl-CoA 25-epimerase, EC 5.1.99.4
   (25R)-3alpha,7alpha,12alpha-trihydroxy-5beta-cholestan-26-oyl-CoA(4-) <-> (25S)-3α,7α,12α-trihydroxy-5β-cholestanoyl-CoA  (intracellular)
   Genes: MetaCyc_GI2Z_2372_MONOMER

Subsystem: Primary bile acid biosynthesis